Biosynthesis of secondary metabolites - Selenomonas sp. oral taxon 920 (part 2 of 2)
KEGG pathway selt01110
Organism: Selenomonas sp. oral taxon 920 (Prokaryotes > Bacteria > other Bacillota > Selenomonas)
Projected from a reference pathway through KEGG orthologs, so not all of it need apply to this organism.

[Further reactions]
- L-Methionine <=> S-Adenosyl-L-methionine. Orthophosphate + Diphosphate + S-Adenosyl-L-methionine <=> ATP + L-Methionine + H2O (R00177, EC 2.5.1.6). Catalysed by S-adenosylmethionine synthetase: BCS37_08870.
- Phosphoenolpyruvate <=> 3-Phosphonopyruvate (R00661, EC 5.4.2.9). Catalysed by phosphoenolpyruvate phosphomutase / 2-hydroxyethylphosphonate cytidylyltransferase: BCS37_10905.
- 3-Phosphonopyruvate <=> Phosphonoacetaldehyde. 3-Phosphonopyruvate <=> Phosphonoacetaldehyde + CO2 (R04053, EC 4.1.1.82). Catalysed by phosphonopyruvate decarboxylase: BCS37_10940.
- 2-Hydroxyethylphosphonate <=> Cytidine 5'-{[hydroxy(2-hydroxyethyl)phosphonoyl]phosphate}. 2-Hydroxyethylphosphonate + CTP <=> Cytidine 5'-{[hydroxy(2-hydroxyethyl)phosphonoyl]phosphate} + Diphosphate (R12498, EC 2.7.7.104). Catalysed by phosphoenolpyruvate phosphomutase / 2-hydroxyethylphosphonate cytidylyltransferase: BCS37_10905.
- (S)-Malate <=> Oxaloacetate. (S)-Malate + NAD+ <=> Oxaloacetate + NADH + H+ (R00342, EC 1.1.1.37). Catalysed by malate dehydrogenase: BCS37_05780.
- L-Arogenate <=> L-Phenylalanine. L-Arogenate <=> L-Phenylalanine + H2O + CO2 (R00691, EC 4.2.1.51). Catalysed by prephenate dehydratase: BCS37_01485.
- trans,trans-Farnesyl diphosphate <=> di-trans,poly-cis-Undecaprenyl diphosphate. trans,trans-Farnesyl diphosphate + 8 Isopentenyl diphosphate <=> di-trans,poly-cis-Undecaprenyl diphosphate + 8 Diphosphate (R06447, EC 2.5.1.31). Catalysed by undecaprenyl diphosphate synthase: BCS37_07775.
- Acyl-carrier protein + Malonyl-CoA <=> Malonyl-[acyl-carrier protein]. Malonyl-CoA + Acyl-carrier protein <=> CoA + Malonyl-[acyl-carrier protein] (R01626, EC 2.3.1.39). Catalysed by [acyl-carrier-protein] S-malonyltransferase: BCS37_06840.
- Malonyl-CoA <=> Dodecanoyl-[acyl-carrier protein]. Malonyl-CoA + Acetyl-CoA <=> Dodecanoyl-[acyl-carrier protein] (R11671). Catalysed by 3-oxoacyl-[acyl-carrier protein] reductase: BCS37_06835; [acyl-carrier-protein] S-malonyltransferase: BCS37_06840.
- L-Aspartate <=> Oxaloacetate. L-Aspartate + 2-Oxoglutarate <=> Oxaloacetate + L-Glutamate (R00355, EC 2.6.1.1). Catalysed by aspartate aminotransferase: BCS37_04210.
- Oxaloacetate <=> Phosphoenolpyruvate. ATP + Oxaloacetate <=> ADP + Phosphoenolpyruvate + CO2 (R00341, EC 4.1.1.49). Catalysed by phosphoenolpyruvate carboxykinase (ATP): BCS37_02775.
- Pyruvate <=> Phosphoenolpyruvate. ATP + Pyruvate <=> ADP + Phosphoenolpyruvate (R00200, EC 2.7.1.40). Catalysed by pyruvate kinase: BCS37_01500.
- Pyruvate <=> Acetyl-CoA. 2 Reduced ferredoxin + Acetyl-CoA + CO2 + 2 H+ <=> 2 Oxidized ferredoxin + Pyruvate + CoA (R01196, EC 1.2.7.1, 1.2.7.11). Catalysed by 2-oxoglutarate/2-oxoacid ferredoxin oxidoreductase subunit alpha: BCS37_01185; 2-oxoglutarate/2-oxoacid ferredoxin oxidoreductase subunit beta: BCS37_01180; pyruvate-ferredoxin/flavodoxin oxidoreductase: BCS37_04850.
- 4-Coumarate <=> 4-Hydroxystyrene. 4-Coumarate <=> 4-Hydroxystyrene + CO2 (R02952, EC 4.1.1.102). Catalysed by flavin prenyltransferase: BCS37_01785.
- L-Tyrosine <=> 3-(4-Hydroxyphenyl)pyruvate. L-Tyrosine + 2-Oxoglutarate <=> 3-(4-Hydroxyphenyl)pyruvate + L-Glutamate (R00734, EC 2.6.1.1, 2.6.1.9). Catalysed by histidinol-phosphate aminotransferase: BCS37_05355; aspartate aminotransferase: BCS37_04210.
- Dimethylallyl diphosphate <=> tRNA containing 6-isopentenyladenosine. Dimethylallyl diphosphate + tRNA adenine <=> Diphosphate + tRNA containing 6-isopentenyladenosine (R01122, EC 2.5.1.75). Catalysed by tRNA dimethylallyltransferase: BCS37_08125.
- Dimethylallyl diphosphate <=> 1-Hydroxy-2-methyl-2-butenyl 4-diphosphate. Dimethylallyl diphosphate + 2 Oxidized ferredoxin + H2O <=> 1-Hydroxy-2-methyl-2-butenyl 4-diphosphate + 2 Reduced ferredoxin + 2 H+ (R08210, EC 1.17.7.4). Catalysed by 4-hydroxy-3-methylbut-2-en-1-yl diphosphate reductase: BCS37_05005.
- Chorismate <=> 3-[(1-Carboxyvinyl)oxy]benzoate. Chorismate <=> 3-[(1-Carboxyvinyl)oxy]benzoate + H2O (R10666, EC 4.2.1.151). Catalysed by chorismate dehydratase: BCS37_00370.
- 3-[(1-Carboxyvinyl)oxy]benzoate <=> 6-Amino-6-deoxyfutalosine. S-Adenosyl-L-methionine + 3-[(1-Carboxyvinyl)oxy]benzoate + H2O <=> 6-Amino-6-deoxyfutalosine + L-Methionine + HCO3- (R10667, EC 2.5.1.120). Catalysed by aminodeoxyfutalosine synthase: BCS37_01090, BCS37_01135.
- Dehypoxanthine futalosine <=> Cyclic dehypoxanthine futalosine. Dehypoxanthine futalosine + S-Adenosyl-L-methionine <=> Cyclic dehypoxanthine futalosine + 5'-Deoxyadenosine + L-Methionine (R08588, EC 1.21.98.1). Catalysed by cyclic dehypoxanthinyl futalosine synthase: BCS37_01140.
- 2-Oxoglutarate <=> Succinyl-CoA. 2 Reduced ferredoxin + Succinyl-CoA + CO2 + 2 H+ <=> 2 Oxidized ferredoxin + 2-Oxoglutarate + CoA (R01197, EC 1.2.7.11, 1.2.7.3). Catalysed by 2-oxoglutarate/2-oxoacid ferredoxin oxidoreductase subunit alpha: BCS37_01185; 2-oxoglutarate/2-oxoacid ferredoxin oxidoreductase subunit beta: BCS37_01180; 2-oxoglutarate ferredoxin oxidoreductase subunit delta: BCS37_01190; 2-oxoglutarate ferredoxin oxidoreductase subunit gamma: BCS37_01175.
- L-Glutamate <=> 2-Oxoglutarate. 2 L-Glutamate + NADP+ <=> L-Glutamine + 2-Oxoglutarate + NADPH + H+ (R00114, EC 1.4.1.13). Catalysed by glutamate synthase (NADPH) small chain: BCS37_07395.
- L-Glutamate <=> L-Glutamyl 5-phosphate. ATP + L-Glutamate <=> ADP + L-Glutamyl 5-phosphate (R00239, EC 2.7.2.11). Catalysed by glutamate 5-kinase: BCS37_05505.
- L-Glutamate <=> N-Acetyl-L-glutamate. Acetyl-CoA + L-Glutamate <=> CoA + N-Acetyl-L-glutamate (R00259, EC 2.3.1.1). Catalysed by amino-acid N-acetyltransferase: BCS37_04900; glutamate N-acetyltransferase / amino-acid N-acetyltransferase: BCS37_05050.
- N-Acetyl-L-glutamate <=> N-Acetyl-L-glutamate 5-phosphate. ATP + N-Acetyl-L-glutamate <=> ADP + N-Acetyl-L-glutamate 5-phosphate (R02649, EC 2.7.2.8). Catalysed by acetylglutamate kinase: BCS37_05055.
- Uroporphyrinogen I <=> Coproporphyrinogen I. Uroporphyrinogen I <=> Coproporphyrinogen I + 4 CO2 (R04972, EC 4.1.1.37). Catalysed by uroporphyrinogen decarboxylase: BCS37_01690.
- Protoporphyrin <=> Magnesium protoporphyrin. ATP + Protoporphyrin + Magnesium cation + H2O <=> ADP + Orthophosphate + Magnesium protoporphyrin + 2 H+ (R03877, EC 6.6.1.1). Catalysed by magnesium chelatase subunit D: BCS37_03885; magnesium chelatase subunit I: BCS37_03880.
- 3-Phospho-D-glycerate <=> 3-Phospho-D-glyceroyl phosphate. ATP + 3-Phospho-D-glycerate <=> ADP + 3-Phospho-D-glyceroyl phosphate (R01512, EC 2.7.2.3). Catalysed by phosphoglycerate kinase: BCS37_02430.
- 3-Phospho-D-glycerate <=> 3-Phosphonooxypyruvate. 3-Phospho-D-glycerate + NAD+ <=> 3-Phosphonooxypyruvate + NADH + H+ (R01513, EC 1.1.1.95). Catalysed by D-3-phosphoglycerate dehydrogenase / 2-oxoglutarate reductase: BCS37_02650, BCS37_10080.
- L-Serine <=> Pyruvate. L-Serine <=> Pyruvate + Ammonia (R00220, EC 4.3.1.19). Catalysed by threonine dehydratase: BCS37_04695.
- O-Phospho-L-serine <=> 3-Phosphonooxypyruvate. O-Phospho-L-serine + 2-Oxoglutarate <=> 3-Phosphonooxypyruvate + L-Glutamate (R04173, EC 2.6.1.52). Catalysed by phosphoserine aminotransferase: BCS37_10595.
- L-Cystathionine <=> L-Homocysteine. L-Cystathionine + H2O <=> L-Homocysteine + Ammonia + Pyruvate (R01286, EC 4.4.1.13). Catalysed by cysteine-S-conjugate beta-lyase: BCS37_01680.
- L-Homocysteine <=> L-Methionine. 5-Methyltetrahydrofolate + L-Homocysteine <=> Tetrahydrofolate + L-Methionine (R00946, EC 2.1.1.13). Catalysed by 5-methyltetrahydrofolate--homocysteine methyltransferase: BCS37_07890; methionine synthase / methylenetetrahydrofolate reductase (NADH): BCS37_07885.
- 2-(2'-Methylthio)ethylmalic acid <=> 3-(2'-Methylthio)ethylmalic acid (R08620, EC 4.2.1.170). Catalysed by 3-isopropylmalate/(R)-2-methylmalate dehydratase large subunit: BCS37_09305.
- 2-Oxo-5-methylthiopentanoic acid <=> Homomethionine. 2-Oxo-5-methylthiopentanoic acid + L-Amino acid <=> Homomethionine + 2-Oxo acid (R08622, EC 2.6.1.-). Catalysed by branched-chain amino acid aminotransferase: BCS37_08685.
- L-Homocysteine <=> L-Methionine. S-Methyl-L-methionine + L-Homocysteine <=> 2 L-Methionine (R11063, EC 2.1.1.10). Catalysed by homocysteine S-methyltransferase: BCS37_03825.
- D-Glycerate <=> 2-Phospho-D-glycerate. D-Glycerate + ATP <=> 2-Phospho-D-glycerate + ADP (R08572, EC 2.7.1.165). Catalysed by glycerate 2-kinase: BCS37_00480.
- 2-Phospho-D-glycerate <=> Phosphoenolpyruvate. 2-Phospho-D-glycerate <=> Phosphoenolpyruvate + H2O (R00658, EC 4.2.1.11). Catalysed by enolase 1/2/3: BCS37_02555.
- 2-Phospho-D-glycerate <=> 3-Phospho-D-glycerate (R01518, EC 5.4.2.12). Catalysed by 2,3-bisphosphoglycerate-independent phosphoglycerate mutase: BCS37_02440.
- Ammonia <=> L-Glutamine. L-Glutamine + H2O <=> L-Glutamate + Ammonia (R00256, EC 6.3.5.5). Catalysed by carbamoyl-phosphate synthase large subunit: BCS37_02275, BCS37_05920; carbamoyl-phosphate synthase small subunit: BCS37_05925.
- L-Proline <=> (S)-1-Pyrroline-5-carboxylate. L-Proline + NAD+ <=> (S)-1-Pyrroline-5-carboxylate + NADH + H+ (R01248, EC 1.5.1.2). Catalysed by pyrroline-5-carboxylate reductase: BCS37_08070.
- L-Proline <=> (S)-1-Pyrroline-5-carboxylate. L-Proline + NADP+ <=> (S)-1-Pyrroline-5-carboxylate + NADPH + H+ (R01251, EC 1.5.1.2). Catalysed by pyrroline-5-carboxylate reductase: BCS37_08070.
- CDP-diacylglycerol <=> Phosphatidylserine. CDP-diacylglycerol + L-Serine <=> CMP + Phosphatidylserine (R01800, EC 2.7.8.8). Catalysed by CDP-diacylglycerol---serine O-phosphatidyltransferase: BCS37_04300.
- Phosphatidylserine <=> Phosphatidylethanolamine. Phosphatidylserine <=> Phosphatidylethanolamine + CO2 (R02055, EC 4.1.1.65). Catalysed by phosphatidylserine decarboxylase: BCS37_04295.
- Phosphatidate <=> CDP-diacylglycerol. CTP + Phosphatidate <=> Diphosphate + CDP-diacylglycerol (R01799, EC 2.7.7.41). Catalysed by phosphatidate cytidylyltransferase: BCS37_07770.
- Phosphatidate <=> 1-Acyl-sn-glycerol 3-phosphate. Phosphatidate + CoA <=> 1-Acyl-sn-glycerol 3-phosphate + Acyl-CoA (R02241, EC 2.3.1.51). Catalysed by 1-acyl-sn-glycerol-3-phosphate acyltransferase: BCS37_06030.
- ADP <=> ATP. ATP + NDP <=> ADP + Nucleoside triphosphate (R00331, EC 2.7.4.6). Catalysed by nucleoside-diphosphate kinase: BCS37_09165.
- L-Glutamate 5-semialdehyde <=> L-Glutamyl 5-phosphate. L-Glutamate 5-semialdehyde + Orthophosphate + NADP+ <=> L-Glutamyl 5-phosphate + NADPH + H+ (R03313, EC 1.2.1.41). Catalysed by glutamate-5-semialdehyde dehydrogenase: BCS37_05500.
- N-Acetyl-L-glutamate 5-semialdehyde <=> N-Acetyl-L-glutamate 5-phosphate. N-Acetyl-L-glutamate 5-semialdehyde + Orthophosphate + NADP+ <=> N-Acetyl-L-glutamate 5-phosphate + NADPH + H+ (R03443, EC 1.2.1.38). Catalysed by N-acetyl-gamma-glutamyl-phosphate reductase: BCS37_05045.
- S-Adenosylmethioninamine + Putrescine <=> Spermidine. S-Adenosylmethioninamine + Putrescine <=> 5'-Methylthioadenosine + Spermidine (R01920, EC 2.5.1.16). Catalysed by spermidine synthase: BCS37_05685.
- sn-Glycerol 3-phosphate <=> Glycerone phosphate. sn-Glycerol 3-phosphate + NAD+ <=> Glycerone phosphate + NADH + H+ (R00842, EC 1.1.1.94). Catalysed by glycerol-3-phosphate dehydrogenase (NAD(P)+): BCS37_04715.
- sn-Glycerol 3-phosphate <=> Glycerone phosphate. sn-Glycerol 3-phosphate + NADP+ <=> Glycerone phosphate + NADPH + H+ (R00844, EC 1.1.1.94). Catalysed by glycerol-3-phosphate dehydrogenase (NAD(P)+): BCS37_04715.
- sn-Glycerol 3-phosphate <=> 1-Acyl-sn-glycerol 3-phosphate. Acyl phosphate + sn-Glycerol 3-phosphate <=> 1-Acyl-sn-glycerol 3-phosphate + Orthophosphate (R12241, EC 2.3.1.275). Catalysed by acyl phosphate:glycerol-3-phosphate acyltransferase: BCS37_05025.
- D-Ribulose 5-phosphate <=> D-Xylulose 5-phosphate (R01529, EC 5.1.3.1). Catalysed by ribulose-phosphate 3-epimerase: BCS37_04395.
- D-Fructose 6-phosphate <=> D-Fructose 1,6-bisphosphate. ATP + D-Fructose 6-phosphate <=> ADP + D-Fructose 1,6-bisphosphate (R00756, EC 2.7.1.11). Catalysed by 6-phosphofructokinase 1: BCS37_10160, BCS37_11065; ATP-dependent phosphofructokinase / diphosphate-dependent phosphofructokinase: BCS37_03665.
- D-Fructose 1,6-bisphosphate <=> Glycerone phosphate + D-Glyceraldehyde 3-phosphate (R01068, EC 4.1.2.13). Catalysed by fructose-bisphosphate aldolase, class I: BCS37_00960; fructose-bisphosphate aldolase, class II: BCS37_05165, BCS37_10735.
- D-Glyceraldehyde 3-phosphate <=> Glycerone phosphate (R01015, EC 5.3.1.1). Catalysed by triosephosphate isomerase (TIM): BCS37_02435, BCS37_08280.
- D-Glyceraldehyde 3-phosphate <=> 3-Phospho-D-glyceroyl phosphate. D-Glyceraldehyde 3-phosphate + Orthophosphate + NAD+ <=> 3-Phospho-D-glyceroyl phosphate + NADH + H+ (R01061, EC 1.2.1.12). Catalysed by glyceraldehyde 3-phosphate dehydrogenase (phosphorylating): BCS37_02425.
- D-Glyceraldehyde 3-phosphate + D-Fructose 6-phosphate <=> D-Erythrose 4-phosphate + D-Xylulose 5-phosphate. D-Fructose 6-phosphate + D-Glyceraldehyde 3-phosphate <=> D-Erythrose 4-phosphate + D-Xylulose 5-phosphate (R01067, EC 2.2.1.1). Catalysed by transketolase: BCS37_00445, BCS37_00450, BCS37_02370, BCS37_02375, BCS37_05090, BCS37_05095.
- D-Glyceraldehyde 3-phosphate + Sedoheptulose 7-phosphate <=> D-Xylulose 5-phosphate + D-Ribose 5-phosphate. Sedoheptulose 7-phosphate + D-Glyceraldehyde 3-phosphate <=> D-Ribose 5-phosphate + D-Xylulose 5-phosphate (R01641, EC 2.2.1.1). Catalysed by transketolase: BCS37_00445, BCS37_00450, BCS37_02370, BCS37_02375, BCS37_05090, BCS37_05095.
- D-Ribose 5-phosphate <=> 5-Phospho-alpha-D-ribose 1-diphosphate. ATP + D-Ribose 5-phosphate <=> AMP + 5-Phospho-alpha-D-ribose 1-diphosphate (R01049, EC 2.7.6.1). Catalysed by ribose-phosphate pyrophosphokinase: BCS37_07660.
- D-Ribose 5-phosphate <=> D-Ribulose 5-phosphate (R01056, EC 5.3.1.6). Catalysed by ribose 5-phosphate isomerase B: BCS37_02870, BCS37_08000.
- D-Fructose 6-phosphate <=> D-Fructose 1,6-bisphosphate. D-Fructose 1,6-bisphosphate + H2O <=> D-Fructose 6-phosphate + Orthophosphate (R00762, EC 3.1.3.11). Catalysed by fructose-1,6-bisphosphatase III: BCS37_08145.
- D-Fructose 6-phosphate <=> D-Fructose 1,6-bisphosphate. Diphosphate + D-Fructose 6-phosphate <=> Orthophosphate + D-Fructose 1,6-bisphosphate (R00764, EC 2.7.1.90). Catalysed by ATP-dependent phosphofructokinase / diphosphate-dependent phosphofructokinase: BCS37_03665.
- Indole <=> L-Tryptophan. L-Serine + Indole <=> L-Tryptophan + H2O (R00674, EC 4.2.1.20). Catalysed by tryptophan synthase alpha chain: BCS37_04580; tryptophan synthase beta chain: BCS37_04575.
- S-Adenosyl-L-methionine <=> S-Adenosylmethioninamine. S-Adenosyl-L-methionine + H+ <=> S-Adenosylmethioninamine + CO2 (R00178, EC 4.1.1.50). Catalysed by S-adenosylmethionine decarboxylase: BCS37_05865, BCS37_07210.
- meso-2,6-Diaminoheptanedioate <=> L-2-Amino-6-oxoheptanedioate. meso-2,6-Diaminoheptanedioate + NADP+ + H2O <=> L-2-Amino-6-oxoheptanedioate + Ammonia + NADPH + H+ (R02755, EC 1.4.1.16). Catalysed by diaminopimelate dehydrogenase: BCS37_09330.
- L-Arginine <=> Agmatine. L-Arginine <=> Agmatine + CO2 (R00566, EC 4.1.1.19). Catalysed by arginine decarboxylase: BCS37_02140, BCS37_05690.
- Agmatine <=> Putrescine. Agmatine + H2O <=> Putrescine + Urea (R01157, EC 3.5.3.11). Catalysed by agmatinase: BCS37_05680, BCS37_08290.
- Agmatine <=> N1-[(S)-3-amino-3-carboxypropyl]agmatine. N1-[(S)-3-amino-3-carboxypropyl]agmatine + NADP+ + H2O <=> Agmatine + L-Aspartate 4-semialdehyde + NADPH + H+ (R13291, EC 1.5.1.55). Catalysed by carboxyaminopropylagmatine dehydrogenase: BCS37_07385.
- N1-[(S)-3-amino-3-carboxypropyl]agmatine <=> N1-(3-Aminopropyl)agmatine. N1-[(S)-3-amino-3-carboxypropyl]agmatine <=> N1-(3-Aminopropyl)agmatine + CO2 (R13284, EC 4.1.1.127). Catalysed by carboxyaminopropylagmatine decarboxylase: BCS37_07380.
- Prephenate <=> 3-(4-Hydroxyphenyl)pyruvate. Prephenate + NAD+ <=> 3-(4-Hydroxyphenyl)pyruvate + CO2 + NADH + H+ (R01728, EC 1.3.1.12). Catalysed by prephenate dehydrogenase: BCS37_04910.
- (S)-Malate <=> Fumarate. (S)-Malate <=> Fumarate + H2O (R01082, EC 4.2.1.2). Catalysed by fumarate hydratase subunit alpha: BCS37_07940; fumarate hydratase subunit beta: BCS37_07935; fumarate hydratase, class II: BCS37_02070.
- alpha-D-Glucose 6-phosphate <=> beta-D-Glucose 6-phosphate (R02739, EC 5.3.1.9). Catalysed by glucose-6-phosphate isomerase: BCS37_02530.
- 6-Phospho-D-gluconate <=> D-Ribulose 5-phosphate. 6-Phospho-D-gluconate + NADP+ <=> D-Ribulose 5-phosphate + CO2 + NADPH + H+ (R01528, EC 1.1.1.44). Catalysed by 6-phosphogluconate dehydrogenase: BCS37_08910, BCS37_10120.
- 6-Phospho-D-gluconate <=> D-Ribulose 5-phosphate. 6-Phospho-D-gluconate + NAD+ <=> D-Ribulose 5-phosphate + CO2 + NADH + H+ (R10221, EC 1.1.1.343). Catalysed by 6-phosphogluconate dehydrogenase: BCS37_08910, BCS37_10120.
- alpha-D-Glucose 6-phosphate <=> beta-D-Fructose 6-phosphate (R02740, EC 5.3.1.9). Catalysed by glucose-6-phosphate isomerase: BCS37_02530.
- alpha-D-Glucose 6-phosphate <=> D-Fructose 6-phosphate (R13199, EC 5.3.1.9). Catalysed by glucose-6-phosphate isomerase: BCS37_02530.
- D-Glucose 6-phosphate <=> D-Glucose. ATP + D-Glucose <=> ADP + D-Glucose 6-phosphate (R00299, EC 2.7.1.1). Catalysed by hexokinase: BCS37_02465, BCS37_09445.
- D-Gluconic acid <=> 6-Phospho-D-gluconate. ATP + D-Gluconic acid <=> ADP + 6-Phospho-D-gluconate (R01737, EC 2.7.1.12). Catalysed by gluconokinase: BCS37_10140.
- D-Glucose 6-phosphate <=> D-Fructose 6-phosphate (R00771, EC 5.3.1.9). Catalysed by glucose-6-phosphate isomerase: BCS37_02530.
- Starch <=> D-Glucose 1-phosphate. Starch + Orthophosphate <=> Amylose + D-Glucose 1-phosphate (R02111, EC 2.4.1.1). Catalysed by glycogen phosphorylase: BCS37_02610.
- L-Homoserine <=> O-Succinyl-L-homoserine. Succinyl-CoA + L-Homoserine <=> CoA + O-Succinyl-L-homoserine (R01777, EC 2.3.1.46). Catalysed by homoserine O-acetyltransferase/O-succinyltransferase: BCS37_10740; homoserine O-succinyltransferase/O-acetyltransferase: BCS37_09405.
- O-Succinyl-L-homoserine <=> Succinate + L-Cystathionine. O-Succinyl-L-homoserine + L-Cysteine <=> L-Cystathionine + Succinate (R03260, EC 2.5.1.48). Catalysed by cystathionine gamma-synthase: BCS37_01685.
- Succinate <=> Succinyl-CoA. ATP + Succinate + CoA <=> ADP + Orthophosphate + Succinyl-CoA (R00405, EC 6.2.1.5). Catalysed by succinyl-CoA synthetase alpha subunit: BCS37_01005; succinyl-CoA synthetase beta subunit: BCS37_01010.
- Succinate <=> Fumarate. Quinone + Succinate <=> Hydroquinone + Fumarate (R02164, EC 1.3.5.1). Catalysed by succinate dehydrogenase flavoprotein subunit: BCS37_07925; succinate dehydrogenase iron-sulfur subunit: BCS37_07920; succinate dehydrogenase cytochrome b subunit: BCS37_07930, BCS37_09840.
- Succinate <=> Succinyl-CoA. Succinyl-CoA + Acetate <=> Acetyl-CoA + Succinate (R10343, EC 2.8.3.18). Catalysed by succinyl-CoA:acetate CoA-transferase: BCS37_09515.
- L-Threonine <=> Glycine. L-Threonine <=> Glycine + Acetaldehyde (R00751, EC 4.1.2.48). Catalysed by threonine aldolase: BCS37_00125.
- L-Threonine <=> 2-Oxobutanoate. L-Threonine <=> 2-Oxobutanoate + Ammonia (R00996, EC 4.3.1.19). Catalysed by threonine dehydratase: BCS37_04695.
- Aminofructose 6-phosphate <=> Iminoerythrose 4-phosphate. Aminofructose 6-phosphate + D-Ribose 5-phosphate <=> Iminoerythrose 4-phosphate + Sedoheptulose 7-phosphate (R06590, EC 2.2.1.1). Catalysed by transketolase: BCS37_00445, BCS37_00450, BCS37_02370, BCS37_02375, BCS37_05090, BCS37_05095.
- AMP <=> ADP. ATP + AMP <=> 2 ADP (R00127, EC 2.7.4.3). Catalysed by adenylate kinase: BCS37_08970.
- IMP <=> 1-(5'-Phosphoribosyl)-5-formamido-4-imidazolecarboxamide. IMP + H2O <=> 1-(5'-Phosphoribosyl)-5-formamido-4-imidazolecarboxamide (R01127, EC 3.5.4.10). Catalysed by phosphoribosylaminoimidazolecarboxamide formyltransferase / IMP cyclohydrolase: BCS37_00360.
- IMP <=> Xanthosine 5'-phosphate. IMP + NAD+ + H2O <=> Xanthosine 5'-phosphate + NADH + H+ (R01130, EC 1.1.1.205). Catalysed by IMP dehydrogenase: BCS37_04730.
- Xanthosine 5'-phosphate <=> Xanthine. Xanthosine 5'-phosphate + Diphosphate <=> Xanthine + 5-Phospho-alpha-D-ribose 1-diphosphate (R02142, EC 2.4.2.8). Catalysed by hypoxanthine phosphoribosyltransferase: BCS37_04170.
- Xanthosine 5'-phosphate <=> Xanthosine. Xanthosine 5'-phosphate + H2O <=> Xanthosine + Orthophosphate (R02719, EC 3.1.3.5). Catalysed by 5'/3'-nucleotidase: BCS37_05770.
- Xanthosine <=> Xanthine. Xanthosine + Orthophosphate <=> Xanthine + alpha-D-Ribose 1-phosphate (R02297, EC 2.4.2.1). Catalysed by purine-nucleoside phosphorylase: BCS37_02690, BCS37_06795.
- L-Asparagine <=> L-Aspartate. L-Asparagine + H2O <=> L-Aspartate + Ammonia (R00485, EC 3.5.1.1). Catalysed by L-asparaginase: BCS37_09745.
- L-Asparagine <=> L-Aspartate. ATP + L-Aspartate + L-Glutamine + H2O <=> AMP + Diphosphate + L-Asparagine + L-Glutamate (R00578, EC 6.3.5.4). Catalysed by asparagine synthase (glutamine-hydrolysing): BCS37_02300.
- (S)-Lactate <=> Pyruvate. (S)-Lactate + NAD+ <=> Pyruvate + NADH + H+ (R00703, EC 1.1.1.27). Catalysed by L-lactate dehydrogenase: BCS37_01160.
- 5-Phosphoribosylamine <=> 5-Phospho-alpha-D-ribose 1-diphosphate. 5-Phosphoribosylamine + Diphosphate + L-Glutamate <=> L-Glutamine + 5-Phospho-alpha-D-ribose 1-diphosphate + H2O (R01072, EC 2.4.2.14). Catalysed by amidophosphoribosyltransferase: BCS37_05455.
- L-Leucine <=> 4-Methyl-2-oxopentanoate. L-Leucine + 2-Oxoglutarate <=> 4-Methyl-2-oxopentanoate + L-Glutamate (R01090, EC 2.6.1.42). Catalysed by branched-chain amino acid aminotransferase: BCS37_08685.
- alpha-D-Glucose <=> beta-D-Glucose (R01602, EC 5.1.3.3). Catalysed by aldose 1-epimerase: BCS37_01015.
- beta-D-Glucose <=> beta-D-Glucose 6-phosphate. ATP + beta-D-Glucose <=> ADP + beta-D-Glucose 6-phosphate (R01600, EC 2.7.1.1). Catalysed by hexokinase: BCS37_02465, BCS37_09445.
- Apo-[acyl-carrier protein] <=> Acyl-carrier protein. CoA + Apo-[acyl-carrier protein] <=> Adenosine 3',5'-bisphosphate + Acyl-carrier protein (R01625, EC 2.7.8.7). Catalysed by holo-[acyl-carrier protein] synthase: BCS37_08695.
- alpha-D-Glucose <=> alpha-D-Glucose 6-phosphate. ATP + alpha-D-Glucose <=> ADP + alpha-D-Glucose 6-phosphate (R01786, EC 2.7.1.1). Catalysed by hexokinase: BCS37_02465, BCS37_09445.
- N-Acetylornithine <=> N-Acetyl-L-glutamate 5-semialdehyde. N-Acetylornithine + 2-Oxoglutarate <=> N-Acetyl-L-glutamate 5-semialdehyde + L-Glutamate (R02283, EC 2.6.1.11). Catalysed by acetylornithine/N-succinyldiaminopimelate aminotransferase: BCS37_05060.
- 5-Phosphoribosylamine <=> 5'-Phosphoribosylglycinamide. ATP + 5-Phosphoribosylamine + Glycine <=> ADP + Orthophosphate + 5'-Phosphoribosylglycinamide (R04144, EC 6.3.4.13). Catalysed by phosphoribosylamine---glycine ligase: BCS37_05435.
- 5'-Phosphoribosylglycinamide <=> 5'-Phosphoribosyl-N-formylglycinamide. 10-Formyltetrahydrofolate + 5'-Phosphoribosylglycinamide <=> Tetrahydrofolate + 5'-Phosphoribosyl-N-formylglycinamide (R04325, EC 2.1.2.2). Catalysed by phosphoribosylglycinamide formyltransferase 1: BCS37_05445.
- 5'-Phosphoribosyl-N-formylglycinamide <=> 2-(Formamido)-N1-(5'-phosphoribosyl)acetamidine. ATP + 5'-Phosphoribosyl-N-formylglycinamide + L-Glutamine + H2O <=> ADP + Orthophosphate + 2-(Formamido)-N1-(5'-phosphoribosyl)acetamidine + L-Glutamate (R04463, EC 6.3.5.3). Catalysed by phosphoribosylformylglycinamidine synthase: BCS37_02735.
- 2-(Formamido)-N1-(5'-phosphoribosyl)acetamidine <=> Aminoimidazole ribotide. ATP + 2-(Formamido)-N1-(5'-phosphoribosyl)acetamidine <=> ADP + Orthophosphate + Aminoimidazole ribotide (R04208, EC 6.3.3.1). Catalysed by phosphoribosylformylglycinamidine cyclo-ligase: BCS37_05450.
- 5-Carboxyamino-1-(5-phospho-D-ribosyl)imidazole <=> 1-(5-Phospho-D-ribosyl)-5-amino-4-imidazolecarboxylate (R07405, EC 5.4.99.18). Catalysed by 5-(carboxyamino)imidazole ribonucleotide mutase: BCS37_05465.
- 1-(5-Phospho-D-ribosyl)-5-amino-4-imidazolecarboxylate <=> 1-(5'-Phosphoribosyl)-5-amino-4-(N-succinocarboxamide)-imidazole. ATP + 1-(5-Phospho-D-ribosyl)-5-amino-4-imidazolecarboxylate + L-Aspartate <=> ADP + Orthophosphate + 1-(5'-Phosphoribosyl)-5-amino-4-(N-succinocarboxamide)-imidazole (R04591, EC 6.3.2.6). Catalysed by phosphoribosylaminoimidazole-succinocarboxamide synthase: BCS37_05460.
- 1-(5'-Phosphoribosyl)-5-amino-4-(N-succinocarboxamide)-imidazole <=> 1-(5'-Phosphoribosyl)-5-amino-4-imidazolecarboxamide. 1-(5'-Phosphoribosyl)-5-amino-4-(N-succinocarboxamide)-imidazole <=> Fumarate + 1-(5'-Phosphoribosyl)-5-amino-4-imidazolecarboxamide (R04559, EC 4.3.2.2). Catalysed by adenylosuccinate lyase: BCS37_01360.
- 1-(5'-Phosphoribosyl)-5-amino-4-imidazolecarboxamide <=> 1-(5'-Phosphoribosyl)-5-formamido-4-imidazolecarboxamide. 10-Formyltetrahydrofolate + 1-(5'-Phosphoribosyl)-5-amino-4-imidazolecarboxamide <=> Tetrahydrofolate + 1-(5'-Phosphoribosyl)-5-formamido-4-imidazolecarboxamide (R04560, EC 2.1.2.3). Catalysed by phosphoribosylaminoimidazolecarboxamide formyltransferase / IMP cyclohydrolase: BCS37_00360.
- UDP-glucose <=> D-Glucose 1-phosphate. UTP + D-Glucose 1-phosphate <=> Diphosphate + UDP-glucose (R00289, EC 2.7.7.9). Catalysed by UTP--glucose-1-phosphate uridylyltransferase: BCS37_05125.
- D-Fructose <=> D-Fructose 6-phosphate. ATP + D-Fructose <=> ADP + D-Fructose 6-phosphate (R00760, EC 2.7.1.1). Catalysed by hexokinase: BCS37_02465, BCS37_09445.
- Sucrose <=> D-Fructose. Sucrose + H2O <=> D-Fructose + D-Glucose (R00801, EC 3.2.1.20, 3.2.1.26). Catalysed by alpha-glucosidase: BCS37_09435; beta-fructofuranosidase: BCS37_03635.
- Sinigrin-6-phosphate + H2O <=> Allyl isothiocyanate + Sulfate + D-Glucose 6-phosphate (R13792, EC 3.2.1.86). Catalysed by 6-phospho-beta-glucosidase: BCS37_10505.

[Other genes on the map]
- BCS37_06855: phosphate acyltransferase [K03621; EC 2.3.1.274]

[Modules complete in this genome]
- Valine/isoleucine biosynthesis, pyruvate => valine / 2-oxobutanoate => isoleucine (M00019)
- Cysteine biosynthesis, serine => cysteine (M00021)
- Tryptophan biosynthesis, chorismate => tryptophan (M00023)
- Histidine biosynthesis, PRPP => histidine (M00026)
- Leucine biosynthesis, 2-oxoisovalerate => 2-oxoisocaproate (M00432)
- Heme biosynthesis, archaea, siroheme => heme (M00847)
- dTDP-L-Rha biosynthesis, Glc-1P => dTDP-L-Rha (M00793)
